AGORA2 Escherichia coli C639 08: O-glycan degradation
Organism: Escherichia coli C639 08
5 reactions and 3 genes.

1. GD1b synthase (GD1BS)
   CMP-N-acetyl-beta-neuraminate(2-) + ganglioside GM1 <=> CMP + GD1b + H+  (cytosol)
   Genes: WP_000347214.1 or ECC63908_RS06555

2. GD2 synthase (GD2S)
   N-Acetyl-D-galactosaminyl-1,4-beta-N-acetylneuraminyl-2,3-alpha-D- galactosyl-1,4-beta-D-glucosylceramide + CMP-N-acetyl-beta-neuraminate(2-) <=> CMP + GD2 + H+  (cytosol)
   Genes: ECC63908_RS06555 or WP_000347214.1

3. GQ1 synthase (GQ1S)
   CMP-N-acetyl-beta-neuraminate(2-) + GT1a <=> CMP + GQ1 + H+  (cytosol)
   Genes: ECC63908_RS06555 or WP_000347214.1

4. GT1b synthase (GT1BS)
   CMP-N-acetyl-beta-neuraminate(2-) + N-acetylneuraminosyl-D-galactosyl-N-acetyl-D-galactosaminyl-(N-acetylneuraminosyl)-D-galactosyl-D-glucosylceramide dianion <=> CMP + GT1b + H+  (cytosol)
   Genes: WP_000347214.1 or ECC63908_RS06555

5. Sialidase, Cytosol (Neu2) (NEU23)
   GT1b + H2O => N-acetylneuraminate + GD1b  (cytosol)
   Genes: WP_000871485.1